One subsystem of Lactobacillus plantarum strain P67 (Tjmoutinho/Lactobacillus), a genome-scale metabolic model of Lactiplantibacillus plantarum: 3 reactions and 6 genes.
The model file names no subsystems; reactions are grouped by the subsystem or pathway that their identifiers have in BiGG, VMH, KEGG or MetaCyc, so a group may be only a fragment of its pathway.

- ATP + Acetate <=> ADP + Acetylphosphate in the cytosol. ATP:acetate phosphotransferase (EC 2.7.2.1, 2.7.2.15), encoded by 1590_._332_._peg_._1690 or 1590_._332_._peg_._2233 or 1590_._332_._peg_._602.
- Phosphate + Acetyl-CoA <=> CoA + Acetylphosphate in the cytosol. acetyl-CoA:phosphate acetyltransferase (EC 2.3.1.8), encoded by 1590_._332_._peg_._1347.
- L-Arginine + Taurine <=> Ornithine + Taurocyamine in the cytosol. L-arginine:taurine amidinotransferase (EC 2.1.4.1), encoded by 1590_._332_._peg_._3044 or 1590_._332_._peg_._691.

Genes: 1590_._332_._peg_._1690, 1590_._332_._peg_._2233, 1590_._332_._peg_._602, 1590_._332_._peg_._3044, 1590_._332_._peg_._691, 1590_._332_._peg_._1347

Subsystem: Taurine and hypotaurine metabolism